One subsystem of 1006543.3 (emmamglass/PATHGENN), a genome-scale metabolic model of Staphylococcus aureus subsp. aureus T0131: 7 reactions and 19 genes.
The model file names no subsystems; reactions are grouped by the subsystem or pathway that their identifiers have in BiGG, VMH, KEGG or MetaCyc, so a group may be only a fragment of its pathway.
Gene identifiers with a prefix, such as ggh:GHH_c22030, appear to be sequence matches in KEGG and can belong to other species.

1. (3R)-3-Hydroxybutanoyl-CoA hydro-lyase, EC 4.2.1.55
   (R)-3-Hydroxybutanoyl-CoA <=> Crotonyl-CoA + H2O  (cytosol)
   Genes: ggh:GHH_c22030

2. Aminomethyltransferase, EC 1.4.4.2, 1.8.1.4, 2.1.2.10
   NAD + Glycine + Tetrahydrofolate <=> NADH + CO2 + NH3 + 5-10-Methylenetetrahydrofolate  (cytosol)
   Genes: snl:BJD96_01255 or suk:SAA6008_01506 or sau:SA0946 or sam:MW1487 or sac:SACOL0877 or sam:MW1488 or sam:MW1471

3. Nad+ Oxidoreductase, EC 1.17.1.9, 1.2.1.2
   NAD + Formate => NADH + CO2  (cytosol)
   Genes: sac:SACOL2301 or sar:SAR0178

4. Phosphoglycolate Phosphatase, Glyoxysomal, EC 3.1.3.18
   2-Phosphoglycolate + H2O => Phosphate + Glycolate  (cytosol)
   Genes: psab:PSAB_17015 or sax:USA300HOU_0566 or oni:Osc7112_3380 or sam:MW0510

5. Glycolate dehydrogenase (NAD), EC 1.1.1.26, 1.1.1.29, 1.1.99.14
   NAD + Glycolate <=> Glyoxalate + NADH + H+  (cytosol)
   Genes: sut:SAT0131_00960 or sam:MW2224

6. Glyoxylate Reductase (Nadp+), EC 1.1.1.26, 1.1.1.79
   NADP + Glycolate <=> NADPH + Glyoxalate + H+  (cytosol)
   Genes: bpf:BpOF4_16080

7. CAT, EC 1.11.1.21, 1.11.1.6
   2 H2O2 => 2 H2O + O2  (cytosol)
   Genes: sau:SA1170 or rsa:RSal33209_0845

Subsystem: Glyoxylate and dicarboxylate metabolism